Gut microbiome atlas model msp_0089: Valine, leucine and isoleucine degradation
Organism: Alistipes finegoldii (metagenomic species pangenome msp_0089)
9 reactions.
The model file names no subsystems; reactions are grouped by the subsystem or pathway that their identifiers have in BiGG, VMH, KEGG or MetaCyc, so a group may be only a fragment of its pathway.

1. (R)-2-Methyl-3-oxopropanoyl-CoA CoA-carbonylmutase, EC 5.4.99.2
   L-methylmalonyl-CoA <=> Succinyl-CoA  (cytosol)

2. L-Leucine:2-oxoglutarate aminotransferase, EC 2.6.1.42, 2.6.1.6, 2.6.1.67
   2-Oxoglutarate + L-Leucine <=> L-Glutamate + 4MOP  (cytosol)

3. L-Valine:2-oxoglutarate aminotransferase, EC 2.6.1.42, 2.6.1.6
   2-Oxoglutarate + L-Valine <=> L-Glutamate + 3-Methyl-2-oxobutanoate  (cytosol)

4. L-Isoleucine:2-oxoglutarate aminotransferase, EC 2.6.1.42
   2-Oxoglutarate + L-Isoleucine <=> L-Glutamate + 3MOP  (cytosol)

5. L-3-Amino-isobutanoate:2-oxoglutarate aminotransferase, EC 2.6.1.22
   2-Oxoglutarate + L-3-Amino-isobutyrate <=> L-Glutamate + 3-Oxo-2-methylpropanoate  (cytosol)

6. (S)-Methylmalonate semialdehyde:NAD+ oxidoreductase, EC 1.2.1.3
   H2O + NAD + 3-Oxo-2-methylpropanoate => NADH + 2 H+ + Methylmalonate  (cytosol)

7. Propanoyl-CoA:carbon-dioxide ligase (ADP-forming), EC 6.4.1.3
   ATP + Propionyl-CoA + H2CO3 => ADP + Phosphate + H+ + D-methylmalonyl-CoA  (cytosol)

8. (R)-2-Methyl-3-oxopropanoyl-CoA 2-epimerase, EC 5.1.99.1
   L-methylmalonyl-CoA <=> D-methylmalonyl-CoA  (cytosol)

9. 3-Methylbutanoyl-CoA:(acceptor) 2,3-oxidoreductase, EC 1.3.99.3, 1.3.99.10
   FADH2 + Dimethylacryloyl-CoA => FAD + Isovaleryl-CoA  (cytosol)